# Cardiolipin Biosynthesis CL(a-13:0/a-13:0/i-18:0/a-17:0) (SMP0043862, PW044766)

Organism: Homo sapiens
Category: Disease

## Summary
Cardiolipin (CL) is an important component of the inner mitochondrial membrane where it constitutes about 20% of the total lipid composition. It is essential for the optimal function of numerous enzymes that are involved in mitochondrial energy metabolism. (Wikipedia) Cardiolipin biosynthesis occurs mainly in the mitochondria, but there also exists an alternative synthesis route for CDP-diacylglycerol that takes place in the endoplasmic reticulum. This second route may supplement this pathway. All membrane-localized enzymes are coloured dark green in the image. First, dihydroxyacetone phosphate (or glycerone phosphate) from glycolysis is used by the cytosolic enzyme glycerol-3-phosphate dehydrogenase [NAD(+)] to synthesize sn-glycerol 3-phosphate. Second, the mitochondrial outer membrane enzyme glycerol-3-phosphate acyltransferase esterifies an acyl-group to the sn-1 position of sn-glycerol 3-phosphate to form 1-acyl-sn-glycerol 3-phosphate (lysophosphatidic acid or LPA). Third, the enzyme 1-acyl-sn-glycerol-3-phosphate acyltransferase converts LPA into phosphatidic acid (PA or 1,2-diacyl-sn-glycerol 3-phosphate) by esterifying an acyl-group to the sn-2 position of the glycerol backbone. PA is then transferred to the inner mitochondrial membrane to continue cardiolipin synthesis. Fourth, magnesium-dependent phosphatidate cytidylyltransferase catalyzes the conversion of PA into CDP-diacylglycerol. Fifth, CDP-diacylglycerol--glycerol-3-phosphate 3-phosphatidyltransferase synthesizes phosphatidylglycerophosphate (PGP). Sixth, phosphatidylglycerophosphatase and protein-tyrosine phosphatase dephosphorylates PGP to form phosphatidylglycerol (PG). Last, cardiolipin synthase catalyzes the synthesis of cardiolipin by transferring a phosphatidyl group from a second CDP-diacylglycerol to PG. It requires a divalent metal cation cofactor. Newly synthesized cardiolipins undergo remodeling, a process carried out by the enzyme tafazzin. A mutated tafazzin gene disrupts this post-synthetic remodeling and causes Barth syndrome (BTHS), an X-linked human disease (PMID: 16973164). BTHS patients seem to lack acyl specificity and consequently, many potential cardiolipin species can exist (PMID: 16226238).

## Steps
1. NADH + Dihydroxyacetone phosphate + Hydrogen Ion => NAD + Glycerol 3-phosphate; enzyme: Glycerol-3-phosphate dehydrogenase [NAD(+)], cytoplasmic (GPD1)
2. Anteisotridecanoyl-CoA + Glycerol 3-phosphate => Coenzyme A + LPA(a-13:0/0:0); enzyme: Glycerol-3-phosphate acyltransferase 1, mitochondrial (GPAM)
3. Anteisotridecanoyl-CoA + LPA(a-13:0/0:0) => Coenzyme A + PA(a-13:0/a-13:0); enzyme: 1-acyl-sn-glycerol-3-phosphate acyltransferase epsilon (AGPAT5)
4. Cytidine triphosphate + PA(a-13:0/a-13:0) => CDP-DG(a-13:0/a-13:0) + Pyrophosphate; enzyme: Phosphatidate cytidylyltransferase 2 (CDS2); EC 2.7.7.41
5. CDP-DG(a-13:0/a-13:0) + Glycerol 3-phosphate => Cytidine monophosphate + PGP(a-13:0/a-13:0); enzyme: CDP-diacylglycerol--glycerol-3-phosphate 3-phosphatidyltransferase, mitochondrial (PGS1); EC 2.7.8.5
6. Water + PGP(a-13:0/a-13:0) => Phosphate + PG(a-13:0/a-13:0); enzyme: Phosphatidylglycerophosphatase and protein-tyrosine phosphatase 1 (PTPMT1)
7. CDP-DG(i-18:0/a-17:0) + PG(a-13:0/a-13:0) => Cytidine monophosphate + CL(a-13:0/a-13:0/i-18:0/a-17:0); enzyme: Cardiolipin synthase (CRLS1)

## Linked pathways
Glycolysis via Dihydroxyacetone phosphate

## Proteins
Phosphatidate cytidylyltransferase 2 (CDS2, O95674); Cardiolipin synthase (CRLS1, Q9UJA2); CDP-diacylglycerol--glycerol-3-phosphate 3-phosphatidyltransferase, mitochondrial (PGS1, Q32NB8); Glycerol-3-phosphate acyltransferase 1, mitochondrial (GPAM, Q9HCL2); Glycerol-3-phosphate dehydrogenase [NAD(+)], cytoplasmic (GPD1, P21695); Phosphatidylglycerophosphatase and protein-tyrosine phosphatase 1 (PTPMT1, Q8WUK0); 1-acyl-sn-glycerol-3-phosphate acyltransferase epsilon (AGPAT5, Q9NUQ2)

## Metabolites
Anteisotridecanoyl-CoA; CDP-DG(a-13:0/a-13:0); CDP-DG(i-18:0/a-17:0); CL(a-13:0/a-13:0/i-18:0/a-17:0); Coenzyme A; Cytidine monophosphate; Cytidine triphosphate; Dihydroxyacetone phosphate; Glycerol 3-phosphate; Hydrogen Ion; LPA(a-13:0/0:0); NAD; NADH; PA(a-13:0/a-13:0); PG(a-13:0/a-13:0); PGP(a-13:0/a-13:0); Phosphate; Pyrophosphate; Water

## References
PMID 16678169, PMID 21173190, PMID 22409430, PMID 18238778, PMID 16460752, PMID 24549054, PMID 7772607, PMID 14702039, PMID 17974005